One subsystem of model_iRV930 (hongzhonglu/AlphaGEM), a genome-scale metabolic model of an organism or community that the file does not name: 6 reactions and 5 genes.

1. L-Valine+2-Oxoglutarate<=>3-Methyl-2-oxobutanoicacid+L-Glutamate, EC 2.6.1.42, 2.6.1.6
   2-Oxoglutarate + L-Valine <-> 3-Methyl-2-oxobutanoic acid + L-Glutamate  (CYTOPLASM)
   Genes: BAT22 [CAALFM_C305590CA] or BAT21 [CAALFM_C204230WA]

2. L-Leucine+2-Oxoglutarate<=>4-Methyl-2-oxopentanoate+L-Glutamate, EC 2.6.1.42, 2.6.1.6, 2.6.1.67
   L-Leucine + 2-Oxoglutarate <-> 4-Methyl-2-oxopentanoate + L-Glutamate  (CYTOPLASM)
   Genes: BAT21 [CAALFM_C204230WA] or BAT22 [CAALFM_C305590CA]

3. EnzymeN6-(dihydrolipoyl)lysine+NAD+<=>EnzymeN6-(lipoyl)lysine+NADH+H+, EC 1.8.1.4
   Enzyme N6-(dihydrolipoyl)lysine + NAD+ <-> H+ + Enzyme N6-(lipoyl)lysine + NADH  (mitochondrial)
   Genes: LPD1 [CAALFM_CR07400CA]

4. L-Isoleucine+2-Oxoglutarate<=>(S)-3-Methyl-2-oxopentanoicacid+L-Glutamate, EC 2.6.1.42
   L-Isoleucine + 2-Oxoglutarate <-> (S)-3-Methyl-2-oxopentanoic acid + L-Glutamate  (mitochondrial)
   Genes: BAT22 [CAALFM_C305590CA] or BAT21 [CAALFM_C204230WA]

5. 2Acetyl-CoA=>CoA+Acetoacetyl-CoA, EC 2.3.1.9
   2 Acetyl-CoA -> CoA + Acetoacetyl-CoA  (CYTOPLASM)
   Genes: ERG10 [CAALFM_C204310WA]

6. Acetyl-CoA+H2O+Acetoacetyl-CoA=>(S)-3-Hydroxy-3-methylglutaryl-CoA+CoA, EC 2.3.3.10
   Acetyl-CoA + Acetoacetyl-CoA + H2O -> (S)-3-Hydroxy-3-methylglutaryl-CoA + CoA  (CYTOPLASM)
   Genes: ERG13 [CAALFM_CR09160CA]

Genes: BAT22, BAT21, ERG13, LPD1, ERG10

Subsystem: Valine, leucine and isoleucine degradation